Glycolysis / Gluconeogenesis in Lactiplantibacillus plantarum WJL
Subsystem of Lactobacillus plantarum WJL (Tjmoutinho/Lactobacillus), a genome-scale metabolic model of Lactiplantibacillus plantarum WJL. It holds 22 reactions and 41 genes.
The model file names no subsystems; reactions are grouped by the subsystem or pathway that their identifiers have in BiGG, VMH, KEGG or MetaCyc, so a group may be only a fragment of its pathway.

1. ATP:oxaloacetate carboxy-lyase (transphosphorylating;phosphoenolpyruvate-forming) (rxn00247_c), EC 4.1.1.49
   ATP + Oxaloacetate => ADP + CO2 + Phosphoenolpyruvate  (cytosol)
   Genes: 1350466_._3_._peg_._2961

2. ITP:oxaloacetate carboxy-lyase (adding ITP; phosphoenolpyruvate-forming) (rxn00519_c), EC 4.1.1.32
   Oxaloacetate + ITP <=> CO2 + Phosphoenolpyruvate + IDP  (cytosol)
   Genes: 1350466_._3_._peg_._620

3. ATP:pyruvate 2-O-phosphotransferase (rxn00148_c), EC 2.7.1.40
   ATP + Pyruvate <=> ADP + Phosphoenolpyruvate + H+  (cytosol)
   Genes: 1350466_._3_._peg_._444

4. 2-phospho-D-glycerate hydro-lyase (phosphoenolpyruvate-forming) (rxn00459_c), EC 4.2.1.11
   2-Phospho-D-glycerate <=> H2O + Phosphoenolpyruvate  (cytosol)
   Genes: 1350466_._3_._peg_._425 or 1350466_._3_._peg_._68

5. Salicin 6-phosphate glucohydrolase (rxn03482_c), EC 3.2.1.86
   H2O + Salicin-6P => beta-D-Glucose 6-phosphate + Saligenin  (cytosol)
   Genes: (1350466_._3_._peg_._1289 or 1350466_._3_._peg_._1290 or 1350466_._3_._peg_._1293 or 1350466_._3_._peg_._1559 or 1350466_._3_._peg_._2219 or 1350466_._3_._peg_._2334 or 1350466_._3_._peg_._2716 or 1350466_._3_._peg_._2717 or 1350466_._3_._peg_._720) or (1350466_._3_._peg_._1289 or 1350466_._3_._peg_._1290 or 1350466_._3_._peg_._1293 or 1350466_._3_._peg_._1559 or 1350466_._3_._peg_._2219 or 1350466_._3_._peg_._2334 or 1350466_._3_._peg_._2716 or 1350466_._3_._peg_._2717 or 1350466_._3_._peg_._720)

6. beta-D-Glucose 6-phosphate ketol-isomerase (rxn02380_c), EC 5.3.1.9
   beta-D-Glucose 6-phosphate <=> D-fructose-6-phosphate  (cytosol)
   Genes: 1350466_._3_._peg_._1206

7. ATP:beta-D-glucose 6-phosphotransferase (rxn01169_c), EC 2.7.1.1, 2.7.1.2
   ATP + beta-D-Glucose <=> ADP + H+ + beta-D-Glucose 6-phosphate  (cytosol)
   Genes: 1350466_._3_._peg_._657

8. alpha-D-Glucose 6-phosphate ketol-isomerase (rxn01977_c), EC 5.1.3.15, 5.3.1.9
   D-glucose-6-phosphate <=> beta-D-Glucose 6-phosphate  (cytosol)
   Genes: 1350466_._3_._peg_._1206

9. D-Glyceraldehyde-3-phosphate:NAD+ oxidoreductase(phosphorylating) (rxn00781_c), EC 1.2.1.12, 1.2.1.59
   NAD + Phosphate + Glyceraldehyde3-phosphate <=> NADH + H+ + 1,3-Bisphospho-D-glycerate  (cytosol)
   Genes: 1350466_._3_._peg_._65

10. ATP:3-phospho-D-glycerate 1-phosphotransferase (rxn01100_c), EC 2.7.2.3
   ATP + 3-Phosphoglycerate <=> ADP + 1,3-Bisphospho-D-glycerate  (cytosol)
   Genes: 1350466_._3_._peg_._66

11. GTP:oxaloacetate carboxy-lyase (adding GTP;phosphoenolpyruvate-forming) (rxn00305_c), EC 4.1.1.32
   Oxaloacetate + GTP => CO2 + GDP + Phosphoenolpyruvate  (cytosol)
   Genes: 1350466_._3_._peg_._620

12. (S)-Lactate:NAD+ oxidoreductase (rxn00499_c), EC 1.1.1.27
   NAD + L-Lactate <=> NADH + Pyruvate + H+  (cytosol)
   Genes: (1350466_._3_._peg_._1812 or 1350466_._3_._peg_._2369 or 1350466_._3_._peg_._2406 or 1350466_._3_._peg_._2448 or 1350466_._3_._peg_._2668) or (1350466_._3_._peg_._1812 or 1350466_._3_._peg_._2369 or 1350466_._3_._peg_._2406 or 1350466_._3_._peg_._2448 or 1350466_._3_._peg_._2668)

13. pyruvate:thiamin diphosphate acetaldehydetransferase (decarboxylating) (rxn00011_c), EC 1.2.4.1, 2.2.1.6, 4.1.1.1
   Pyruvate + TPP + H+ => CO2 + 2-Hydroxyethyl-ThPP  (cytosol)
   Genes: 1350466_._3_._peg_._1681 or (1350466_._3_._peg_._1447 and 1350466_._3_._peg_._1448)

14. 2-(alpha-Hydroxyethyl)thiamine diphosphate:lipoamide (rxn02342_c), EC 1.2.4.1
   Lipoamide + 2-Hydroxyethyl-ThPP <=> TPP + S-Acetyldihydrolipoamide  (cytosol)
   Genes: 1350466_._3_._peg_._1447 and 1350466_._3_._peg_._1448

15. acetyl-CoA:enzyme N6-(dihydrolipoyl)lysine S-acetyltransferase (rxn01871_c), EC 2.3.1.12
   Acetyl-CoA + Dihydrolipoamide <=> CoA + S-Acetyldihydrolipoamide  (cytosol)
   Genes: 1350466_._3_._peg_._1449

16. D-glyceraldehyde-3-phosphate aldose-ketose-isomerase (rxn00747_c), EC 5.3.1.1
   Glyceraldehyde3-phosphate <=> Glycerone-phosphate  (cytosol)
   Genes: 1350466_._3_._peg_._67

17. Arbutin 6-phosphate glucohydrolase (rxn03481_c), EC 3.2.1.86
   H2O + Arbutin-6P => Quinol + beta-D-Glucose 6-phosphate  (cytosol)
   Genes: (1350466_._3_._peg_._1289 or 1350466_._3_._peg_._1290 or 1350466_._3_._peg_._1293 or 1350466_._3_._peg_._1559 or 1350466_._3_._peg_._2219 or 1350466_._3_._peg_._2334 or 1350466_._3_._peg_._2716 or 1350466_._3_._peg_._2717 or 1350466_._3_._peg_._720) or (1350466_._3_._peg_._1289 or 1350466_._3_._peg_._1290 or 1350466_._3_._peg_._1293 or 1350466_._3_._peg_._1559 or 1350466_._3_._peg_._2219 or 1350466_._3_._peg_._2334 or 1350466_._3_._peg_._2716 or 1350466_._3_._peg_._2717 or 1350466_._3_._peg_._720)

18. 2-Phospho-D-glycerate 2,3-phosphomutase (rxn01106_c), EC 5.4.2.1, 5.4.2.11, 5.4.2.12
   2-Phospho-D-glycerate <=> 3-Phosphoglycerate  (cytosol)
   Genes: 1350466_._3_._peg_._1332 or 1350466_._3_._peg_._2306

19. Ethanol:NAD+ oxidoreductase (rxn00543_c), EC 1.1.1.1, 1.1.1.71
   NAD + Ethanol <=> NADH + H+ + Acetaldehyde  (cytosol)
   Genes: (1350466_._3_._peg_._1127 or 1350466_._3_._peg_._1979 or 1350466_._3_._peg_._2539 or 1350466_._3_._peg_._3335 or 1350466_._3_._peg_._575) or (1350466_._3_._peg_._1127 or 1350466_._3_._peg_._1979 or 1350466_._3_._peg_._2539 or 1350466_._3_._peg_._3335 or 1350466_._3_._peg_._575)

20. Acetaldehyde:NAD+ oxidoreductase (rxn00506_c), EC 1.2.1.3, 1.2.1.5
   H2O + NAD + Acetaldehyde => NADH + Acetate + 2 H+  (cytosol)
   Genes: 1350466_._3_._peg_._2568

21. alpha-D-Glucose 1-phosphate 1,6-phosphomutase (rxn00704_c), EC 5.4.2.2, 5.4.2.5
   Glucose-1-phosphate <=> D-glucose-6-phosphate  (cytosol)
   Genes: 1350466_._3_._peg_._44 or (1350466_._3_._peg_._1788 or 1350466_._3_._peg_._2582)

22. D-glucose 1-epimerase (rxn01171_c), EC 5.1.3.3
   D-Glucose <=> beta-D-Glucose  (cytosol)
   Genes: 1350466_._3_._peg_._1722 or 1350466_._3_._peg_._99